Butirosin and neomycin biosynthesis in Thermosphaera aggregans (strain DSM 11486 / M11TL)
Subsystem of Path2Models BMID000000140314, a genome-scale metabolic model of Thermosphaera aggregans (strain DSM 11486 / M11TL). It holds 2 reactions and 2 genes.
The model assigns no subsystems; reactions are grouped by the KEGG pathway of their KEGG reaction, so a group may be only a fragment of its pathway. Arrows are two-way because the pipeline did not curate directions.

1. ATP:D-glucose 6-phosphotransferase, EC 2.7.1.1, 2.7.1.2
   H(+) + beta-D-glucose 6-phosphate(2-) + ADP <=> ATP + D-glucopyranose  (intracellular)
   Genes: TAGG_RS02445

2. FMNH2:NADP+ oxidoreductase, EC 1.5.1.-, 1.5.1.29, 1.5.1.38, 1.5.1.39
   2 H(+) + flavin mononucleotide + NADPH <=> FMNH2 + NADP(+)  (intracellular)
   Genes: MetaCyc_GHBI_510_MONOMER